Path2Models BMID000000142182: Lysine biosynthesis
Organism: Mesorhizobium australicum (strain LMG 24608 / HAMBI 3006 / WSM2073)
16 reactions and 16 genes.
The model assigns no subsystems; reactions are grouped by the KEGG pathway of their KEGG reaction, so a group may be only a fragment of its pathway. Arrows are two-way because the pipeline did not curate directions.

1. ATP:L-aspartate 4-phosphotransferase, EC 2.7.2.4
   ATP + L-aspartate(1-) <=> 4-phosphonato-L-aspartic acid(2-) + ADP  (intracellular)
   Genes: MESAU_RS08235
   KEGG R00480

2. L-Aspartate-4-semialdehyde:NADP+ oxidoreductase (phosphorylating), EC 1.2.1.11
   H(+) + 4-phosphonato-L-aspartic acid(2-) + NADPH <=> L-aspartate 4-semialdehyde + NADP(+) + phosphate  (intracellular)
   Genes: MESAU_RS04990
   KEGG R02291

3. L-Homoserine:NAD+ oxidoreductase, EC 1.1.1.3
   H(+) + NADH(2-) + L-aspartate 4-semialdehyde <=> L-homoserine zwitterion + NAD(+)  (intracellular)
   Genes: MESAU_RS18515
   KEGG R01773

4. L-homoserine:NADP+ oxidoreductase, EC 1.1.1.3
   H(+) + L-aspartate 4-semialdehyde + NADPH <=> L-homoserine zwitterion + NADP(+)  (intracellular)
   Genes: MESAU_RS18515
   KEGG R01775

5. 2,3,4,5-Tetrahydrodipicolinate:NADP+ oxidoreductase, EC 1.3.1.26
   H(+) + NADPH + (S)-2,3-dihydrodipicolinate <=> (S)-2,3,4,5-tetrahydrodipicolinate(2-) + NADP(+)  (intracellular)
   Genes: dapB or dapB
   KEGG R04199

6. 2,3,4,5-Tetrahydrodipicolinate:NAD+ oxidoreductase, EC 1.3.1.26
   H(+) + NADH(2-) + (S)-2,3-dihydrodipicolinate <=> (S)-2,3,4,5-tetrahydrodipicolinate(2-) + NAD(+)  (intracellular)
   Genes: dapB or dapB
   KEGG R04198

7. Succinyl-CoA:2,3,4,5-tetrahydropyridine-2,6-dicarboxylate N-succinyltransferase, EC 2.3.1.117
   H2O + (S)-2,3,4,5-tetrahydrodipicolinate(2-) + succinyl-CoA(5-) <=> CoA + L-2-succinylamino-6-oxoheptanedioate(3-)  (intracellular)
   Genes: dapD
   KEGG R04365

8. N-Succinyl-L-2,6-diaminoheptanedioate:2-oxoglutarate amino-transferase, EC 2.6.1.17
   L-2-succinylamino-6-oxoheptanedioate(3-) + L-glutamate <=> N-(3-carboxylatopropionyl)-LL-2,6-diaminopimelate(2-) + 2-oxoglutarate  (intracellular)
   Genes: MESAU_RS29290
   KEGG R04475

9. acetyl-CoA:2-oxoglutarate C-acetyltransferase (thioester-hydrolysing, carboxymethyl forming), EC 2.3.3.14, 4.1.3.21
   H2O + 2-oxoglutarate + acetyl-CoA(4-) <=> H(+) + (2R)-homocitrate + CoA  (intracellular)
   Genes: MESAU_RS28585
   KEGG R00271

10. 2-Hydroxybutane-1,2,4-tricarboxylate hydro-lyase, EC 4.2.1.114, 4.2.1.36, 4.2.1.79
   H2O + but-1-ene-1,2,4-tricarboxylate <=> (2R)-homocitrate  (intracellular)
   Genes: acnA
   KEGG R03444

11. N-Succinyl-LL-2,6-diaminoheptanedioate amidohydrolase, EC 3.5.1.18
   succinate(2-) + (2S,6S)-2,6-diaminopimelic acid dizwitterion <=> N-(3-carboxylatopropionyl)-LL-2,6-diaminopimelate(2-) + H2O  (intracellular)
   Genes: dapE or MESAU_RS17945
   KEGG R02734

12. L-aspartate-4-semialdehyde hydro-lyase [adding pyruvate and cyclizing; (2S,4S)-4-hydroxy-2,3,4,5-tetrahydrodipicolinate-forming], EC 4.3.3.-, 4.3.3.7
   pyruvate + L-aspartate 4-semialdehyde <=> H(+) + H2O + (4S)-4-hydroxy-2,3,4,5-tetrahydro-(2S)-dipicolinate  (intracellular)
   Genes: MESAU_RS06260 or dapA
   KEGG R10147

13. UDP-N-acetylmuramoyl-L-alanyl-D-glutamyl-meso-2,6-diaminoheptanedioate:D-alanyl-D-alanine ligase(ADP-forming), EC 6.3.2.10, 6.3.2.15
   H(+) + UDP-N-acetylmuramoyl-L-alanyl-D-glutamyl-6-carboxy-L-lysyl-D-alanyl-D-alanine + ADP + phosphate <=> UDP-N-acetylmuramoyl-L-alanyl-D-gamma-glutamyl-meso-2,6-diaminoheptanedioate(4-) + ATP + D-alanyl-D-alanine  (intracellular)
   Genes: MESAU_RS16635
   KEGG R04617

14. UDP-N-acetylmuramoyl-L-alanyl-D-glutamate:(L)-meso-2,6-diaminoheptanedioate gamma-ligase (ADP-forming), EC 6.3.2.13
   H(+) + UDP-N-acetylmuramoyl-L-alanyl-D-gamma-glutamyl-meso-2,6-diaminoheptanedioate(4-) + ADP + phosphate <=> ATP + meso-2,6-diaminopimelic acid dizwitterion + UDP-N-acetylmuramoyl-L-alanyl-D-glutamate(4-)  (intracellular)
   Genes: MESAU_RS16630
   KEGG R02788

15. LL-2,6-Diaminoheptanedioate 2-epimerase, EC 5.1.1.7
   (2S,6S)-2,6-diaminopimelic acid dizwitterion <=> meso-2,6-diaminopimelic acid dizwitterion  (intracellular)
   Genes: dapF
   KEGG R02735

16. meso-2,6-diaminoheptanedioate carboxy-lyase (L-lysine-forming), EC 4.1.1.20
   H(+) + meso-2,6-diaminopimelic acid dizwitterion <=> CO(2) + L-lysinium(1+)  (intracellular)
   Genes: lysA
   KEGG R00451

Genes: MESAU_RS08235, MESAU_RS04990, MESAU_RS18515, MESAU_RS16635, MESAU_RS06260, dapA, dapB, dapD, MESAU_RS29290, dapE, MESAU_RS17945, dapF, lysA, MESAU_RS28585, MESAU_RS16630, acnA